HBEC_with_HMPV_VBOF (MSBIDynamics/HMPV-Host-VBOF): Biotin metabolism
Organism: Homo sapiens
12 reactions and 2 genes.
The model file names no subsystems; reactions are grouped by the subsystem or pathway that their identifiers have in BiGG, VMH, KEGG or MetaCyc, so a group may be only a fragment of its pathway.

1. Biotinidase (biotin), nuclear (BTND1n), EC 3.5.1.12
   Biocyt c + H2O => Biotin + L-Lysine  (nucleus)
   Genes: BTD

2. Biotinidase (biotin), extracellular (BTNDe), EC 3.5.1.12
   Biocyt c + H2O => Biotin + L-Lysine  (extracellular space)
   Genes: BTD

3. Apocarboxylase formation (APOCF)
   Apocarboxlase (no lys residue) + L-Lysine => Apocarboxylase (Lys residue) + H2O + H+  (cytosol)

4. Holocarboxylase synthestase (biotin protein ligase) (BTNPL)
   Apocarboxylase (Lys residue) + Biotinyl 5 AMP => AMP + Holocarboxylase (biotin covalent bound to Lys residue of apoC) + H+  (cytosol)
   Genes: HLCS

5. Proteolysis of apoC-Lys-btn (APOC_LYS_BTNP)
   Holocarboxylase (biotin covalent bound to Lys residue of apoC) + H2O => Apocarboxlase (no lys residue) + Biocyt c  (cytosol)

6. Biotinidase (biotin) (BTND1), EC 3.5.1.12
   Biocyt c + H2O => Biotin + L-Lysine  (cytosol)
   Genes: BTD

7. Biotin acetyl CoA carboxylase ligase (BACCL), EC 6.3.4.10, 6.2.1.11, 6.3.4.15, 6.3.4.11, 6.3.4.9
   ATP + Biotin + H+ => Biotinyl 5 AMP + Diphosphate  (cytosol)
   Genes: HLCS

8. Apocarboxylase formation, mitochondrial (APOCFm)
   Apocarboxlase (no lys residue) + L-Lysine => Apocarboxylase (Lys residue) + H2O + H+  (mitochondria)

9. Holocarboxylase synthestase (biotin protein ligase), mitochondrial (BTNPLm)
   Apocarboxylase (Lys residue) + Biotinyl 5 AMP => AMP + Holocarboxylase (biotin covalent bound to Lys residue of apoC) + H+  (mitochondria)
   Genes: HLCS

10. Proteolysis of apoC-Lys-btn, mitochondrial (APOC_LYS_BTNPm)
   Holocarboxylase (biotin covalent bound to Lys residue of apoC) + H2O => Apocarboxlase (no lys residue) + Biocyt c  (mitochondria)

11. Biotinidase (biotin), mitochondrial (BTNDm), EC 3.5.1.12
   Biocyt c + H2O => Biotin + L-Lysine  (mitochondria)
   Genes: BTD

12. Biotin-[acetyl-CoA-carboxylase] ligase, mitochondrial (BACCLm), EC 6.3.4.10, 6.2.1.11, 6.3.4.15, 6.3.4.11, 6.3.4.9
   ATP + Biotin + H+ => Biotinyl 5 AMP + Diphosphate  (mitochondria)
   Genes: HLCS